Pentose phosphate pathway in an organism or community that the file does not name
Subsystem of TBE6-bin-03 (celawson87/reverseEcology), a genome-scale metabolic model of an organism or community that the file does not name. It holds 4 reactions and 5 genes.
The model file names no subsystems; reactions are grouped by the subsystem or pathway that their identifiers have in BiGG, VMH, KEGG or MetaCyc, so a group may be only a fragment of its pathway.

1. D ribose 5 phosphate aldose ketose isomerase, EC 5.3.1.6
   ribose-5-phosphate <=> D-Ribulose5-phosphate  (cytosol)
   Genes: TBE6-bin-03_CDS_1613 or TBE6-bin-03_CDS_1614

2. D-Ribulose-5-phosphate 3-epimerase, EC 5.1.3.1
   D-Ribulose5-phosphate <=> D-Xylulose5-phosphate  (cytosol)
   Genes: TBE6-bin-03_CDS_2383

3. sedoheptulose 7 phosphate D glyceraldehyde 3 phosphate glyceronetransferase, EC 2.2.1.2
   Glyceraldehyde3-phosphate + Sedoheptulose7-phosphate <=> D-fructose-6-phosphate + D-Erythrose4-phosphate  (cytosol)
   Genes: TBE6-bin-03_CDS_1612

4. ATP D ribose 5 phosphate diphosphotransferase, EC 2.7.6.1
   ATP + ribose-5-phosphate <=> AMP + H+ + PRPP  (cytosol)
   Genes: TBE6-bin-03_CDS_2400

Genes: TBE6-bin-03_CDS_1613, TBE6-bin-03_CDS_1614, TBE6-bin-03_CDS_2383, TBE6-bin-03_CDS_1612, TBE6-bin-03_CDS_2400